MAGs_co_7478 (ParkinsonLab/ChickenGIT_modeling): pyrimidine ribonucleosides degradation
Organism: an organism or community that the file does not name
5 reactions and 1 gene.

- H2O + H+ + Cytidine -> NH3 + Uridine in the cytosol. Cytidine aminohydrolase (EC 3.5.4.5, 3.5.4.14), no gene assigned.
- Phosphate + Uridine <-> Uracil + Ribose 1-phosphate in the cytosol. Uridine:phosphate alpha-D-ribosyltransferase (EC 2.4.2.2, 2.4.2.3), encoded by MAGs_co_7478_fna247_428_1390.
- Ribose 1-phosphate + 5-FU <-> Phosphate + 5-Fluorouridine in the cytosol. 5-fluorouridine:phosphate alpha-D-ribosyltransferase (EC 2.4.2.2, 2.4.2.3), encoded by MAGs_co_7478_fna247_428_1390.
- H2O + H+ + Deoxycytidine -> NH3 + Deoxyuridine in the cytosol. Deoxycytidine aminohydrolase (EC 3.5.4.5, 3.5.4.14), no gene assigned.
- H2O + H+ + 5'-Deoxy-5-fluorocytidine -> NH3 + Doxifluridine in the cytosol. 5'-deoxy-5-fluorocytidine aminohydrolase (EC 3.5.4.5, 3.5.4.14), no gene assigned.